One subsystem of 283166.5 (emmamglass/PATHGENN), a genome-scale metabolic model of Bartonella henselae str. Houston-1: 66 reactions and 56 genes.
The model file names no subsystems; reactions are grouped by the subsystem or pathway that their identifiers have in BiGG, VMH, KEGG or MetaCyc, so a group may be only a fragment of its pathway.
Identifiers like arp:NIES39_E02730 are KEGG genes, often of other species, which seem to stand in for this genome's matching genes.

reaction | equation | compartment | EC | gene rule | PMID
Adenylate Cyclase, Nucleus | ATP => cAMP + PPi + H+ | cytosol | 4.6.1.1 | arp:NIES39_E02730 or lch:Lcho_0045 or rhl:LPU83_pLPU83d0820 or oxy:HCG48_15465 or oni:Osc7112_0678 or lfs:HFV01_24045 or lep:Lepto7376_4199 or dsf:UWK_00157 | -
Adenosine 3',5'-Phosphate 5'-Nucleotidohydrolase, Nucleus | H2O + cAMP => AMP + H+ | cytosol | 3.1.4.17, 3.1.4.53 | acp:A2cp1_2234 | -
Guanylate Cyclase, Nucleus | GTP => cGMP + PPi + H+ | cytosol | 4.6.1.1, 4.6.1.2 | arp:NIES39_E02730 or lch:Lcho_0045 or rhl:LPU83_pLPU83d0820 or oxy:HCG48_15465 or oni:Osc7112_0678 or lfs:HFV01_24045 or lep:Lepto7376_4199 or dsf:UWK_00157 | -
Sulfate Adenylyltransferase | APS + PPi => Sulfate + ATP | cytosol | 2.7.7.4 | ead:OV14_b1343 or aeh:Mlg_1260 or lug:FPZ22_04235 or brk:CWS35_01960 or anc:GBB76_10480 | -
Adenylylsulfate Kinase | ATP + APS <=> 3-phosphoadenylylsulfate + ADP + H+ | cytosol | 2.7.1.25 | ead:OV14_b1343 or lug:FPZ22_04235 or brk:CWS35_01960 or anc:GBB76_10480 | -
2'-Deoxyguanosine 5'-diphosphate:oxidized-thioredoxin | GDP + trdrd <=> dGDP + H2O + trdox | cytosol | 1.17.4.1 | jpo:G7058_09485 or rde:RD1_4061 or bhs:BM1374165_00202 or bhe:BH01950 | -
dATP:pyruvate O2-phosphotransferase | Phosphoenolpyruvate + H+ + dGDP <=> dGTP + Pyruvate | cytosol | 2.7.1.40 | bhe:BH15120 | -
GTP:pyruvate 2-O-phosphotransferase | GDP + Phosphoenolpyruvate + H+ <=> Pyruvate + GTP | cytosol | 2.7.1.40 | bhe:BH15120 | -
dATP:pyruvate 2-O-phosphotransferase | Phosphoenolpyruvate + H+ + dADP <=> dATP + Pyruvate | cytosol | 2.7.1.40 | bhe:BH15120 | -
Dadp Phosphotransferase | ATP + dADP <=> ADP + dATP | cytosol | 2.7.4.6 | bhe:BH05530 | -
2'-Deoxyguanosine 5'-triphosphate diphosphohydrolase | H2O + dGTP => dGMP + PPi + 2 H+ | cytosol | 3.6.1.-, 3.6.1.19 | bhe:BH00540 | -
Dgmp Phosphotransferase | ATP + H+ + dGMP <=> ADP + dGDP | cytosol | 2.7.4.12, 2.7.4.8 | bhe:BH05390 | -
Dgdp Phosphotransferase | ATP + dGDP <=> ADP + dGTP | cytosol | 2.7.4.6 | bhe:BH05530 | -
dGTP triphosphohydrolase | H2O + dGTP <=> Deoxyguanosine + Triphosphate + H+ | cytosol | 3.1.5.1 | bhe:BH09970 | -
2'-Deoxyguanosine 5'-monophosphate phosphohydrolase | H2O + dGMP => Phosphate + Deoxyguanosine | cytosol | 3.1.3.5 | bpus:UP12_04735 | -
2'-Deoxyadenosine 5'-diphosphate:oxidized-thioredoxin | ADP + trdrd <=> dADP + H2O + trdox | cytosol | 1.17.4.1 | jpo:G7058_09485 or rde:RD1_4061 or bhs:BM1374165_00202 or bhe:BH01950 | -
Atp:Damp Phosphotransferase | dAMP + ATP + H+ <=> ADP + dADP | cytosol | 2.7.4.11, 2.7.4.3 | bhe:BH10300 | -
GTP diphosphohydrolase (diphosphate-forming) | H2O + GTP => GMP + PPi + 2 H+ | cytosol | 3.6.1.19, 3.6.1.8 | bhe:BH00540 or bhe:BH07410 | -
Guanylate Kinase | ATP + H+ + GMP <=> ADP + GDP | cytosol | 2.7.4.8 | bhe:BH05390 | -
5'-AMP nucleotidase | H2O + GMP <=> Phosphate + Guanosine | cytosol | 3.1.3.5 | bpus:UP12_04735 | -
ADENPRIBOSYLTRAN-RXN | PRPP + Adenine => PPi + AMP + H+ | cytosol | 2.4.2.7, 2.4.2.8 | syf:Synpcc7942_2454 | -
Diphosphate 5-Phospho-Alpha-D-Ribosyltransferase | Guanine + PRPP => PPi + H+ + GMP | cytosol | 2.4.2.22, 2.4.2.7, 2.4.2.8 | syf:Synpcc7942_2454 | -
1-(5'-Phosphoribosyl)-5-Amino-4-Imidazolecarboxamide:Pyrophosphate Phosphoribosyltransferase | 5-Amino-4-imidazolecarboxyamide + PRPP => AICAR + PPi + H+ | cytosol | 2.4.2.7 | syf:Synpcc7942_2454 | -
10-Formyltetrahydrofolate:5'-phosphoribosyl-5-amino-4- | 10-Formyltetrahydrofolate + AICAR <=> FAICAR + Tetrahydrofolate | cytosol | 2.1.2.3 | bhe:BH15970 | -
Phosphoribosylglycinamide Formyltransferase | 10-Formyltetrahydrofolate + GAR <=> H+ + Tetrahydrofolate + N-Formyl-GAR | cytosol | 2.1.2.2 | bhe:BH09570 | -
Phosphoribosylformylglycinamidine Synthase | L-Glutamine + N-Formyl-GAR + H2O + ATP => Phosphate + 5'-Phosphoribosylformylglycinamidine + ADP + L-Glutamate + H+ | cytosol | 6.3.5.3 | hco:LOKO_01542 or tnr:Thena_1233 or taci:TDSAC_1210 | -
Phosphoribosylformylglycinamidine Cyclo-Ligase | ATP + 5'-Phosphoribosylformylglycinamidine <=> ADP + Phosphate + H+ + AIR | cytosol | 6.3.3.1 | bhe:BH09560 or clt:CM240_2724 | -
5-Amino-1-(5-Phospho-D-Ribosyl)Imidazole:Carbon-Dioxide Ligase (Adp-Forming) | AIR + ATP + H2CO3 => 5-phosphoribosyl-5-carboxyaminoimidazole + ADP + Phosphate + 2 H+ | cytosol | 6.3.4.18 | bhe:BH14300 | -
IMP 1,2-hydrolase (decyclizing) | FAICAR => H2O + IMP | cytosol | 2.1.2.3, 3.5.4.10 | bhe:BH15970 | -
IMP dehydrogenase | H2O + NAD + IMP <=> NADH + H+ + XMP | cytosol | 1.1.1.205 | tsv:DSM104635_02364 or bhe:BH01800 | -
Gmp Synthetase | ATP + NH3 + XMP => PPi + AMP + 3 H+ + GMP | cytosol | 6.3.4.1, 6.3.5.2 | bhn:PRJBM_00194 or bhe:BH16080 | -
GMP synthase | H2O + ATP + L-Glutamine + XMP => PPi + AMP + L-Glutamate + 3 H+ + GMP | cytosol | 6.3.5.2 | bhn:PRJBM_00194 or bhe:BH16080 | -
Xanthosine 5'-Phosphate Phosphohydrolase | H2O + XMP => Xanthosine + Phosphate | cytosol | 3.1.3.5 | bpus:UP12_04735 | -
ADENYLOSUCCINATE-SYNTHASE-RXN | GTP + L-Aspartate + IMP => Adenylosuccinate + Phosphate + GDP + 2 H+ | cytosol | 6.3.4.4 | bhe:BH03790 | -
6-N-(1,2-dicarboxyethyl)AMP AMP-lyase | Adenylosuccinate <=> AMP + Fumarate | cytosol | 4.3.2.2 | bhe:BH09690 | -
6-N-(1,2-Dicarboxyethyl)Amp Amp-Lyase | SAICAR <=> Fumarate + AICAR | cytosol | 4.3.2.2 | bhe:BH09690 | -
5'-AMP nucleotidase | H2O + IMP <=> Inosine + Phosphate | cytosol | 3.1.3.5, 3.1.3.99 | bpus:UP12_04735 | -
Guanine Deaminase | H2O + H+ + Guanine => XAN + NH3 | cytosol | 3.5.4.3 | rru:Rru_A0650 | -
Adenylokinase | ATP + AMP + H+ <=> 2 ADP | cytosol | 2.7.4.3 | bhe:BH10300 | -
APS:ATP adenylyltransferase | ATP + APS => AppppA + Sulfate + H+ | cytosol | 2.7.7.53 | mmal:CKJ54_13250 | -
P1,P4-Bis(5'-Adenosyl)-Tetraphosphate Adenylohydrolase | H2O + AppppA <=> ATP + AMP + H+ | cytosol | 3.6.1.17, 3.6.1.61 | spiu:SPICUR_01430 | -
ADP:ATP adenylyltransferase | ATP + ADP => Phosphate + H+ + AppppA | cytosol | 2.7.7.53 | mmal:CKJ54_13250 | -
Gtp Diphosphokinase | ATP + GTP <=> AMP + 2 H+ + Guanosine 5'-triphosphate,3'-diphosphate | cytosol | 2.7.6.5 | bhe:BH05040 | -
Guanosine-5'-Triphosphate,3'-Diphosphate Pyrophosphatase | Guanosine 5'-triphosphate,3'-diphosphate + H2O => Guanosine 3',5'-bis(diphosphate) + Phosphate + H+ | cytosol | 3.6.1.11, 3.6.1.40 | bhe:BH09810 or tid:Thein_0147 or tav:G4V39_10830 or bhe:BH01540 | -
Guanosine-3',5'-bis(diphosphate) 3'-pyrophosphohydrolase | H2O + Guanosine 3',5'-bis(diphosphate) => PPi + GDP | cytosol | 3.1.7.2 | bhe:BH05040 | -
P1,P4-Bis(5'-nucleosyl)-tetraphosphate nucleotidohydrolase | XppppX + H2O => H+ + XMP + XTP | cytosol | 3.6.1.17 | spiu:SPICUR_01430 | -
XTP pyrophosphohydrolase | XTP + H2O => XMP + PPi + 2 H+ | cytosol | 3.6.1.-, 3.6.1.19, 3.6.1.66 | bhe:BH00540 | -
Bis(5'-Nucleosyl)-Tetraphosphatase (Asymmetrical) | GppppG + H2O => GTP + H+ + GMP | cytosol | 3.6.1.17 | spiu:SPICUR_01430 | -
3.6.4.9-RXN | H2O + ATP => ADP + Phosphate + H+ | cytosol | 3.6.1.15, 3.6.1.3, 3.6.1.5 | ges:VT84_08615 or bhe:BH07410 | -
2',3'-Cyclic GMP 3'-nucleotidohydrolase | 2',3'-Cyclic GMP + H2O <=> Gp + H+ | cytosol | 3.1.4.16 | ova:OBV_40530 | -
3'-nucleotidase (GMP) | H2O + Gp => Guanosine + Phosphate | cytosol | 3.1.3.6 | ova:OBV_40530 | -
2',3'-Cyclic AMP 3'-nucleotidohydrolase | 2',3'-Cyclic AMP + H2O <=> 3'-AMP + H+ | cytosol | 3.1.4.16 | ova:OBV_40530 | -
3'-Adenosine monophosphate phosphohydrolase | H2O + 3'-AMP => Phosphate + Adenosine | cytosol | 3.1.3.6 | ova:OBV_40530 | -
ATP Pyrophosphatase | H2O + ATP => PPi + AMP + 2 H+ | cytosol | 3.6.1.8 | bhe:BH07410 | -
Phosphoribosylaminoimidazole-Succinocarboxamide Synthetase | 5'-Phosphoribosyl-4-carboxy-5-aminoimidazole + ATP + L-Aspartate => ADP + Phosphate + 2 H+ + SAICAR | cytosol | 6.3.2.6 | bhe:BH09710 or pra:PALO_01055 | -
ATP:IDP phosphotransferase | ATP + IDP <=> ADP + ITP | cytosol | 2.7.4.6 | bhe:BH05530 | -
Inosine 5'-triphosphate pyrophosphohydrolase | H2O + ITP => IMP + PPi + 2 H+ | cytosol | 3.6.1.-, 3.6.1.19, 3.6.1.8 | bhe:BH00540 or bhe:BH07410 | -
ATP:ADP phosphatransferase | => | several | - | bhe:BH05530 | - Closed in the default model.
Gdp Phosphotransferase | ATP + GDP <=> ADP + GTP | cytosol | 2.7.4.6 | bhe:BH05530 | -
Atp:Didp Phosphotransferase | dIDP + ATP <=> dITP + ADP | cytosol | 2.7.4.6 | bhe:BH05530 | -
2'-Deoxyinosine-5'-triphosphate pyrophosphohydrolase | dITP + H2O => dIMP + PPi + 2 H+ | cytosol | 3.6.1.-, 3.6.1.19 | bhe:BH00540 | -
Glutamine Ribosylpyrophosphate 5-Phosphate Amidotransferase | H2O + L-Glutamine + PRPP => PPi + L-Glutamate + H+ + 5-Phosphoribosylamine | cytosol | 2.4.2.14 | bhe:BH05240 | -
Phosphoribosylglycinamide Synthetase | 5-Phosphoribosylamine + ATP + Glycine => ADP + Phosphate + H+ + GAR | cytosol | 6.3.4.13 | bhe:BH04270 | -
5-carboxyamino-1-(5-phospho-D-ribosyl)imidazole carboxymutase | 5'-Phosphoribosyl-4-carboxy-5-aminoimidazole => H+ + 5-phosphoribosyl-5-carboxyaminoimidazole | cytosol | 5.4.99.18 | bhn:PRJBM_01402 | -
5'-Nucleotidase | H2O + AMP => Phosphate + Adenosine | cytosol | 3.1.3.5 | bpus:UP12_04735 | -
2'-Deoxyadenosine 5'-monophosphate phosphohydrolase | H2O + dAMP => Deoxyadenosine + Phosphate | cytosol | 3.1.3.5 | bpus:UP12_04735 | -

Subsystem: Purine metabolism